blankName (saracardoso/Metabolic_Models): Starch and sucrose metabolism
Organism: Homo sapiens
38 reactions and 31 genes.

reaction | equation | compartment | EC | gene rule | PMID
MAR04122 | H2O + 2 NAD+ + UDP-glucose => 3 H+ + 2 NADH + UDP-glucuronate | cytosol | 1.1.1.22 | UGDH | 9737970, 9850599
MAR04837 | H2O + trehalose => 2 glucose | extracellular | 3.2.1.28 | TREH or PGGHG | 5125320, 8222277, 8773341, 9427547 Closed in the default model.
MAR09727 | UDP-glucose => H+ + UDP + glycogen | cytosol | 2.4.1.11 | GYS1 or GYS2 or PPP1R3C or PPP1R3B | - Closed in the default model.
MAR08568 | H2O + maltodecaose => fructose + maltononaose | cytosol | 3.2.1.1 | LYZL1 or AMY1B or AMY1C or AMY1A or AMY2B or AMY2A | -
MAR08570 | 2 H2O + maltononaose => 2 fructose + maltoheptaose | cytosol | 3.2.1.1 | LYZL1 or AMY1B or AMY1C or AMY1A or AMY2B or AMY2A | -
MAR08572 | H2O + maltoheptaose => fructose + maltohexaose | cytosol | 3.2.1.1 | LYZL1 or AMY1B or AMY1C or AMY1A or AMY2B or AMY2A | -
MAR08574 | H2O + maltohexaose => fructose + maltopentaose | cytosol | 3.2.1.1 | LYZL1 or AMY1B or AMY1C or AMY1A or AMY2B or AMY2A | -
MAR08576 | H2O + maltopentaose => fructose + maltotetraose | cytosol | 3.2.1.1 | LYZL1 or AMY1B or AMY1C or AMY1A or AMY2B or AMY2A | -
MAR08578 | H2O + maltotetraose => fructose + maltotriose | cytosol | 3.2.1.1 | LYZL1 or AMY1B or AMY1C or AMY1A or AMY2B or AMY2A | -
MAR08591 | H2O + maltotriose => glucose + maltose | cytosol | 3.2.1.20 | GANC or MGAM | -
MAR08582 | H2O + maltose => 2 fructose | cytosol | 3.2.1.1 | LYZL1 or AMY1B or AMY1C or AMY1A or AMY2B or AMY2A | -
MAR08587 | H2O + maltose => 2 glucose | cytosol | 3.2.1.20 | GANC or MGAM | -
MAR08580 | H2O + maltotriose => fructose + maltose | cytosol | 3.2.1.1 | LYZL1 or AMY1B or AMY1C or AMY1A or AMY2B or AMY2A | -
MAR08569 | H2O + maltodecaose => glucose + maltononaose | extracellular | 3.2.1.1 | LYZL1 or AMY1B or AMY1C or AMY1A or AMY2B or AMY2A | -
MAR08571 | 2 H2O + maltononaose => 2 glucose + maltoheptaose | extracellular | 3.2.1.1 | LYZL1 or AMY1B or AMY1C or AMY1A or AMY2B or AMY2A | -
MAR08573 | H2O + maltoheptaose => glucose + maltohexaose | extracellular | 3.2.1.1 | LYZL1 or AMY1B or AMY1C or AMY1A or AMY2B or AMY2A | -
MAR08575 | H2O + maltohexaose => glucose + maltopentaose | extracellular | 3.2.1.1 | LYZL1 or AMY1B or AMY1C or AMY1A or AMY2B or AMY2A | -
MAR08577 | H2O + maltopentaose => glucose + maltotetraose | extracellular | 3.2.1.1 | LYZL1 or AMY1B or AMY1C or AMY1A or AMY2B or AMY2A | -
MAR08579 | H2O + maltotetraose => glucose + maltotriose | extracellular | 3.2.1.1 | LYZL1 or AMY1B or AMY1C or AMY1A or AMY2B or AMY2A | -
MAR08581 | H2O + maltotriose => glucose + maltose | extracellular | 3.2.1.1 | LYZL1 or AMY1B or AMY1C or AMY1A or AMY2B or AMY2A | -
MAR03989 | H2O + maltose => 2 glucose | extracellular | 3.2.1.20 | CAPN3 or GAA or GANC or MGAM | 1885588, 2141837, 3128290, 6362728, 7358666
MAR08592 | H2O + maltotriose => glucose + maltose | lysosome | 3.2.1.20 | GAA | -
MAR08589 | H2O + maltose => 2 glucose | lysosome | 3.2.1.20 | GAA | -
MAR08583 | 8 H2O + starch structure 1 => 8 glucose + starch structure 2 | extracellular | 3.2.1.3 | MGAM | - Closed in the default model.
MAR08584 | H2O + starch structure 2 => glucose + maltose | extracellular | 3.2.1.10 | SI | - Closed in the default model.
MAR00072: Alpha-Amylase, Extracellular (Glygn2 -> Glygn4) | 8 H2O + glycogenin G4G7 => 8 glucose + Glycogen, Structure 4 (Glycogenin-1,6-{2[1,4-Glc], [1,4-Glc]}) | extracellular | 3.2.1.1 | (SLC7A9 and SLC3A1) or SLC3A2 or AMY1B or AMY1C or AMY1A or AMY2B or AMY2A | -
MAR01560: Oligo-1, 6-Glucosidase (Glygn4 -> Glygn5), Extracellular | H2O + Glycogen, Structure 4 (Glycogenin-1,6-{2[1,4-Glc], [1,4-Glc]}) => glucose + Glycogen, Structure 5 (Glycogenin-2[1,4-Glc]) | extracellular | 3.2.1.10 | SI | - Closed in the default model.
MAR01812: Alpha, Alpha-Trehalase | H2O + trehalose => 2 glucose | cytosol | 3.2.1.28 | TREH or PGGHG | - Closed in the default model.
MAR02021: UDPglucose Pyrophosphohydrolase | H2O + UDP-glucose => 2 H+ + UMP + glucose-1-phosphate | extracellular | 3.6.1.45 | ENPP3 or ENPP1 | 11579996, 11946484, 12429023, 12846830, 1315502, 2822037, 2848456, 3001038, 4403504, 7532398, 7860751, 8001561
MAR05395 | glycogenin + 8 UDP-glucose => glycogenin G8 + 8 H+ + 8 UDP | cytosol | 2.4.1.186 | GYG2 or GYG1 | 12133002, 4475632, 5810070
MAR05396 | glycogenin G8 + 3 UDP-glucose => glycogenin G11 + 3 H+ + 3 UDP | cytosol | 2.4.1.11 | GYG2 or GYS1 or GYS2 or GYG1 | 12133002, 4475632, 5810070
MAR05397 | glycogenin G11 => glycogenin G4G7 | cytosol | 2.4.1.18 | GBE1 | 12133002, 4475632, 5810070
MAR05398 | glycogenin G4G7 + 3 Pi => 3 glucose-1-phosphate + glycogenin G4G4 | cytosol | 2.4.1.1 | PYGM or PYGL or PYGB | 12133002, 4475632, 5810070
MAR08585 | 1,3-bisphospho-D-glycerate + glucose-1-phosphate => 3-phospho-D-glycerate + glucose-1,6-bisphosphate | cytosol | 2.7.1.106 | PGM2L1 | -
MAR05399 | glycogenin G4G4 => glycogenin G7G1 | cytosol | 2.4.1.25 | AGL | 12133002, 4475632, 5810070
MAR05400 | glycogenin G7G1 + H2O => glucose + glycogenin G7 | cytosol | 3.2.1.33 | AGL | 12133002, 4475632, 5810070
MAR05401 | glycogenin G7 + 7 Pi => 7 glucose-1-phosphate + glycogenin | cytosol | 2.4.1.1 | PYGM or PYGL or PYGB | 12133002, 4475632, 5810070
MAR01380: Glycogen Debranching Enzyme | glycogenin G4G4 + H2O => glucose + glycogenin G7 | cytosol | 3.2.1.33 | AGL | 1374391